One subsystem of AGORA2 Stenotrophomonas maltophilia EPM1, a genome-scale metabolic model of Stenotrophomonas maltophilia EPM1, version 2.01: 11 reactions and 17 genes.

reaction | equation | compartment | EC | gene rule | PMID
acyl-carrier protein synthase | apoprotein + CoA => acyl carrier protein + H+ + adenosine 3,5-bismonophosphate(4-) | cytosol | 2.7.8.7 | WP_032967018.1 | -
2 dehydropantoate formaldehyde lyase 3 methyl 2 oxobutanoate forming | 2-Dehydropantoate <=> 3-methyl-2-oxobutanoate + formaldehyde | cytosol | - | EPM1_RS02070 | -
3-methyl-2-oxobutanoate hydroxymethyltransferase | 3-methyl-2-oxobutanoate + H2O + 5,10-Methylenetetrahydrofolate => 2-Dehydropantoate + 5,6,7,8-Tetrahydrofolate | cytosol | 2.1.2.11 | (EPM1_RS12565 or WP_005409058.1) or EPM1_RS02070 | -
2 dehydropantoate 2 reductase | 2-Dehydropantoate + H+ + NADPH <=> NADP+ + (R)-Pantoate | cytosol | 1.1.1.169 | (WP_005414403.1 or EPM1_RS03660) or (panE or EPM1_RS00935) or (EPM1_RS00935 or panE) | -
pantothenate synthase | beta-alanine + ATP + (R)-Pantoate => AMP + H+ + (R)-Pantothenate + Diphosphate | cytosol | 6.3.2.1 | EPM1_RS12560 or WP_005412962.1 | -
Pantothenate Kinase | ATP + (R)-Pantothenate => D-4-Phosphopantothenate + ADP + H+ | cytosol | 2.7.1.33 | EPM1_RS19265 | -
Phosphopantothenate-Cysteine Ligase | D-4-Phosphopantothenate + ATP + L-cysteine => N-((R)-4-Phosphopantothenoyl)-L-cysteine + AMP + H+ + Diphosphate | cytosol | 6.3.2.-, 6.3.2.5 | EPM1_RS18995 | -
Phosphopantothenoylcysteine Decarboxylase | N-((R)-4-Phosphopantothenoyl)-L-cysteine + H+ => CO2 + Pantetheine 4-phosphate | cytosol | 4.1.1.36 | (coaBC or EPM1_RS18995) and EPM1_RS18995 | -
Phosphopantetheine Adenylyltransferase (Ec 2.7.7.3) | ATP + H+ + Pantetheine 4-phosphate => Dephospho-CoA + Diphosphate | cytosol | - | EPM1_RS12405 or coaD | -
Dephospho Coenzyme A Kinase | ATP + Dephospho-CoA => ADP + CoA + H+ | cytosol | 2.7.1.24 | EPM1_RS04340 or WP_005414310.1 | -
(R)-4-Phosphopantothenate:L-Cysteine Ligase Ec:6.3.2.5 | D-4-Phosphopantothenate + CTP + L-cysteine => N-((R)-4-Phosphopantothenoyl)-L-cysteine + CMP + H+ + Diphosphate | cytosol | 6.3.2.5 | EPM1_RS18995 | -

Genes: EPM1_RS02070, WP_032967018.1, EPM1_RS04340, WP_005414310.1, WP_005414403.1, EPM1_RS03660, panE, EPM1_RS00935, EPM1_RS12565, WP_005409058.1, EPM1_RS12560, WP_005412962.1, EPM1_RS19265, coaBC, EPM1_RS18995, EPM1_RS12405, coaD

Subsystem: CoA synthesis